Path2Models BMID000000141954: Ubiquinone and other terpenoid-quinone biosynthesis
Organism: Salmonella typhimurium (strain 4/74)
29 reactions and 33 genes.
The model assigns no subsystems; reactions are grouped by the KEGG pathway of their KEGG reaction, so a group may be only a fragment of its pathway. Arrows are two-way because the pipeline did not curate directions.

1. 4-(2-carboxyphenyl)-4-oxobutanoyl-CoA dehydratase (cyclizing), EC 4.1.3.36
   H2O + 1,4-dihydroxy-2-naphthoyl-CoA(4-) ⇌ H(+) + 4-(2'-carboxyphenyl)-4-oxobutyryl-CoA  (intracellular)
   Genes: STM474_2403 or MetaCyc_GH9O_672_MONOMER

2. O-Succinylbenzoate:CoA ligase (AMP-forming), EC 6.2.1.26
   diphosphate(3-) + AMP + 4-(2'-carboxyphenyl)-4-oxobutyryl-CoA ⇌ CoA + 2-succinatobenzoate + ATP  (intracellular)
   Genes: STM474_2401 or MetaCyc_GH9O_674_MONOMER

3. (1R,6R)-6-hydroxy-2-succinylcyclohexa-2,4-diene-1-carboxylate hydrolyase (2-succinylbenzoate-forming), EC 4.2.1.113
   2-succinatobenzoate + H2O ⇌ (1R,6R)-2-(3-carboxylatopropanoyl)-6-hydroxycyclohexa-2,4-diene-1-carboxylate  (intracellular)
   Genes: STM474_2402 or MetaCyc_GH9O_673_MONOMER

4. 2-succinyl-6-hydroxy-2,4-cyclohexadiene-1-carboxylate synthase, EC 4.2.99.20
   (1R,6R)-2-(3-carboxylatopropanoyl)-6-hydroxycyclohexa-2,4-diene-1-carboxylate + pyruvate ⇌ 2-succinyl-5-enolpyruvyl-6-hydroxy-3-cyclohexene-1-carboxylate  (intracellular)
   Genes: STM474_2404 or MetaCyc_GH9O_671_MONOMER

5. 2-succinyl-5-enolpyruvyl-6-hydroxy-3-cyclohexene-1-carboxylate synthase, EC 2.2.1.9
   H(+) + 2-oxoglutarate + isochorismate(2-) ⇌ CO(2) + 2-succinyl-5-enolpyruvyl-6-hydroxy-3-cyclohexene-1-carboxylate  (intracellular)
   Genes: STM474_2405 or MetaCyc_GH9O_670_MONOMER

6. 4-hydroxy-3-polyprenylbenzoate carboxy-lyase, EC 4.1.1.-
   H(+) + 4-Hydroxy-3-polyprenylbenzoate ⇌ CO(2) + 2-Polyprenylphenol  (intracellular)
   Genes: STM474_2454 or STM474_3061 or STM474_4157

7. 2-polyprenylphenol,NADPH:oxygen oxidoreductase (6-hydroxylating)
   H2O + NADP(+) + 2-Polyprenyl-6-hydroxyphenol ⇌ H(+) + dioxygen + 2-Polyprenylphenol + NADPH  (intracellular)
   Genes: STM474_4151

8. R04987, EC 1.14.13.-
   3-(all-trans-octaprenyl)benzene-1,2-diol + H2O + NADP(+) ⇌ H(+) + 2-octaprenylphenol + dioxygen + NADPH  (intracellular)
   Genes: STM474_4151 or MetaCyc_GH9O_4918_MONOMER

9. 3-octaprenyl-4-hydroxybenzoate carboxy-lyase, EC 4.1.1.-
   H(+) + 4-hydroxy-3-octaprenylbenzoate ⇌ CO(2) + 2-octaprenylphenol  (intracellular)
   Genes: STM474_2454 or STM474_3061 or STM474_4157 or MetaCyc_GH9O_613_MONOMER or MetaCyc_GH9O_4925_MONOMER

10. all-trans-polyprenyl diphosphate:1,4-dihydroxy-2-naphthoate polyprenyltransferase, EC 2.5.1.74
   1,4-dihydroxy-2-naphthoate + all-trans-Octaprenyl diphosphate ⇌ diphosphate(3-) + CO(2) + 2-Demethylmenaquinone  (intracellular)
   Genes: STM474_4273

11. S-adenosyl-L-methione:demethylmenaquinone methyltransferase, EC 2.1.1.163
   H(+) + S-adenosyl-L-homocysteine + Menaquinone ⇌ S-adenosyl-L-methionine + 2-Demethylmenaquinone  (intracellular)
   Genes: STM474_4149

12. S-adenosyl-L-methionine:3-polyprenylcatechol 1-O-methyltransferase, EC 2.1.1.222
   H(+) + S-adenosyl-L-homocysteine + 2-Polyprenyl-6-methoxyphenol ⇌ S-adenosyl-L-methionine + 2-Polyprenyl-6-hydroxyphenol  (intracellular)
   Genes: STM474_2372

13. S-adenosyl-L-methionine:3-(all-trans-octaprenyl)benzene-1,2-diol 2-O-methyltransferase, EC 2.1.1.222, 2.1.1.64
   H(+) + 2-methoxy-6-(all-trans-octaprenyl)phenol + S-adenosyl-L-homocysteine ⇌ S-adenosyl-L-methionine + 3-(all-trans-octaprenyl)benzene-1,2-diol  (intracellular)
   Genes: STM474_2372 or MetaCyc_GH9O_708_MONOMER

14. R08781, EC 2.1.1.114, 2.1.1.64
   S-adenosyl-L-homocysteine + Ubiquinone ⇌ S-adenosyl-L-methionine + 2-Polyprenyl-3-methyl-5-hydroxy-6-methoxy-1,4-benzoquinone  (intracellular)
   Genes: STM474_2372

15. R08775, EC 1.14.13.-
   H2O + NADP(+) + 2-Polyprenyl-3-methyl-5-hydroxy-6-methoxy-1,4-benzoquinone ⇌ H(+) + dioxygen + NADPH + 2-Polyprenyl-3-methyl-6-methoxy-1,4-benzoquinone  (intracellular)
   Genes: STM474_0692

16. R08774, EC 2.1.1.201
   S-adenosyl-L-homocysteine + 2-Polyprenyl-3-methyl-6-methoxy-1,4-benzoquinone ⇌ S-adenosyl-L-methionine + 2-Polyprenyl-6-methoxy-1,4-benzoquinone  (intracellular)
   Genes: STM474_4149

17. R08773, EC 1.14.13.-
   H2O + 2-Polyprenyl-6-methoxy-1,4-benzoquinone ⇌ dioxygen + 2-Polyprenyl-6-methoxyphenol  (intracellular)
   Genes: STM474_3204

18. R04989, EC 1.14.13.-
   2-methoxy-6-(all-trans-octaprenyl)phenol + dioxygen + NADPH ⇌ 6-methoxy-2-octaprenyl-1,4-benzoquinone + H2O + NADP(+)  (intracellular)
   Genes: STM474_3204

19. methyltransferase, EC 2.1.1.163, 2.1.1.201
   H(+) + S-adenosyl-L-homocysteine + 2-Octaprenyl-3-methyl-6-methoxy-1,4-benzoquinone ⇌ S-adenosyl-L-methionine + 6-methoxy-2-octaprenyl-1,4-benzoquinone  (intracellular)
   Genes: STM474_4149

20. R05614, EC 2.1.1.64
   H(+) + S-adenosyl-L-homocysteine + Ubiquinone-8 ⇌ S-adenosyl-L-methionine + 5-hydroxy-6-methoxy-3-methyl-2-octaprenyl-1,4-benzoquinone  (intracellular)
   Genes: STM474_2372

21. 2-Octaprenyl-3-methyl-6-methoxy-1,4-benzoquinone ,NADPH2:oxygen oxidoreductase, EC 1.14.13.-
   H2O + NADP(+) + 5-hydroxy-6-methoxy-3-methyl-2-octaprenyl-1,4-benzoquinone ⇌ H(+) + dioxygen + NADPH + 2-Octaprenyl-3-methyl-6-methoxy-1,4-benzoquinone  (intracellular)
   Genes: STM474_0692

22. R06859, EC 2.1.1.163
   H(+) + Phylloquinone + S-adenosyl-L-homocysteine ⇌ S-adenosyl-L-methionine + demethylphylloquinone  (intracellular)
   Genes: STM474_4149

23. R06858, EC 2.5.1.-
   1,4-dihydroxy-2-naphthoate + Phytyl diphosphate ⇌ diphosphate(3-) + CO(2) + demethylphylloquinone  (intracellular)
   Genes: STM474_4273

24. Polyisopentenylpyrolinate:4-hydroxybenzoate nonaprenyltransferase, EC 2.5.1.-, 2.5.1.39
   H(+) + diphosphate(3-) + 4-Hydroxy-3-polyprenylbenzoate ⇌ 4-hydroxybenzoate + all-trans-Polyprenyl diphosphate  (intracellular)
   Genes: STM474_4428

25. chorismate pyruvate-lyase (4-hydroxybenzoate-forming), EC 4.1.3.40
   4-hydroxybenzoate + pyruvate ⇌ chorismate(2-)  (intracellular)
   Genes: STM474_4427 or MetaCyc_GH9O_5205_MONOMER

26. chorismate hydroxymutase, EC 5.4.4.2, 5.4.99.6
   chorismate(2-) ⇌ isochorismate(2-)  (intracellular)
   Genes: STM474_0615 or STM474_2406 or MetaCyc_GH9O_669_MONOMER or MetaCyc_GH9O_2961_MONOMER

27. all-trans-octaprenyl-diphosphate:4-hydroxybenzoate 3-octaprenyltransferase, EC 2.5.1.-, 2.5.1.39
   4-hydroxybenzoate + all-trans-Octaprenyl diphosphate ⇌ diphosphate(3-) + 4-hydroxy-3-octaprenylbenzoate  (intracellular)
   Genes: STM474_4428 or MetaCyc_GH9O_5206_MONOMER

28. L-tyrosine:2-oxoglutarate aminotransferase, EC 2.6.1.1, 2.6.1.5, 2.6.1.57, 2.6.1.9
   2-oxoglutarate + L-tyrosine zwitterion ⇌ 3-(4-hydroxyphenyl)pyruvate + L-glutamate  (intracellular)
   Genes: STM474_2158 or STM474_4442

29. 1,4-dihydroxy-2-naphthoyl-CoA hydrolase, EC 3.1.2.28
   H2O + 1,4-dihydroxy-2-naphthoyl-CoA(4-) ⇌ H(+) + CoA + 1,4-dihydroxy-2-naphthoate  (intracellular)